One subsystem of target_model_Cluster23_nrps_ladderane (kaist-sbml/gem), a genome-scale metabolic model of an organism or community that the file does not name: 3 reactions and 3 genes.

- Reduced glutathione + D-Lactate + H+ ⇌ (R)-S-lactoylglutathionate(1-) + H2O in the cytoplasm. (R)-S-Lactoylglutathione hydrolase, encoded by SVEN_RS05400.
- methylglyoxal + Reduced glutathione ⇌ (R)-S-lactoylglutathionate(1-) in the cytoplasm. (R)-S-Lactoylglutathione methylglyoxal-lyase (isomerizing), encoded by SVEN_RS16590.
- Pyruvate + CoA ⇌ Formate + Acetyl-CoA in the cytoplasm. Acetyl-CoA:formate C-acetyltransferase, encoded by SVEN_RS15050.

Subsystem: Pyruvate metabolism